Reactions with no subsystem in Pseudomonas aeruginosa PAO1
Subsystem of Pseudomonas_aeruginosa_PAO1_SEED_model (yw595/SEED), a genome-scale metabolic model of Pseudomonas aeruginosa PAO1. It holds 155 reactions and 138 genes.

reaction | equation | compartment | EC | gene rule | PMID
3-aminopropanaldehyde dehydrogenase | H2O + NAD + 3-aminopropanaldehyde ⇌ NADH + H+ + beta-Alanine | cytosol | - | PA5312 | -
S-2-hydroxylauroyl-ACP synthase | 0.5 O2 + Dodecanoyl-ACP ⇌ 2-hydroxydodecanoyl-[acyl-carrier protein] | cytosol | - | PA4512,PA0936 | -
Pseudomonas Lipid A Reaction | Dodecanoyl-ACP + 2-hydroxydodecanoyl-[acyl-carrier protein] + Pseudomonas aeruginosa Lipid A precursor ⇌ 2 ACP + Pseudomonas aeruginosa Lipid A | cytosol | - | PA3242,PA0011 | -
1,2-diacyl-sn-glycerol 3-phosphate synthesis | 0.5 Glycerol-3-phosphate + 0.13 Hexadecenoyl-ACP + 0.03 Octadecanoyl-ACP + 0.33 Palmitoyl-ACP + 0.51 trans-octadec-2-enoyl-[acyl-carrier protein] ⇌ 0.01 1,2-diacyl-sn-glycerol 3-phosphate + ACP | cytosol | - | PA0005,PA3673 | -
phosphatidate cytidylyltransferase reversible | CTP + H+ + 0.02 1,2-diacyl-sn-glycerol 3-phosphate ⇌ PPi + 0.02 CDP-diacylglycerol | cytosol | - | cdsA | -
cardiolipin synthetase | 0.02 CDP-diacylglycerol + 0.02 Phosphatidylglycerol ⇌ CMP + H+ + 0.02 Cardiolipin | cytosol | - | PA2155 | -
Biomass | 41.6918 H2O + 41.8483 ATP + 0.001967 NAD + 4.5e-05 NADH + 0.000366 NADPH + 0.000118 NADP + 5e-06 CoA + 4.5e-05 FAD + 0.000915 AMP + 4.5e-05 Acetyl-CoA + 0.22877 L-Glutamate + 0.002745 UDP-glucose + 1e-06 Heme + 0.532577 Glycine + 0.446559 L-Alanine + 0.185761 GTP + 0.298316 L-Lysine + 0.20955 L-Aspartate + 0.25714 L-Arginine + 0.1153 CTP + 0.22877 L-Glutamine + 0.18759 L-Serine + 0.133601 L-Methionine + 0.124451 UTP + 0.049414 L-Tryptophan + 0.161054 L-Phenylalanine + 0.119875 L-Tyrosine + 2e-06 Succinyl-CoA + 0.079612 L-Cysteine + 0.391654 L-Leucine + 0.022602 dATP + 0.032027 Putrescine + 0.082357 L-Histidine + 0.192166 L-Proline + 0.20955 L-Asparagine + 0.140922 Glycogen + 0.367862 L-Valine + 0.220534 L-Threonine + 0.023243 dGTP + 0.006405 Spermidine + 0.252562 L-Isoleucine + 0.045754 5-Methyltetrahydrofolate + 0.023243 dCTP + 0.022602 TTP + 3.9e-05 ps_BS + 0.001462 Phosphatidylethanolamine + 0.000353 Phosphatidylglycerol + 9.6e-05 Cardiolipin + 0.025256 PeptidoglycansubunitofEscherichiacoli + 0.007686 Pseudomonas aeruginosa LPS core + KDO2-lipidA → 41.6918 ADP + 41.6936 Phosphate + 0.668191 PPi + 41.6914 H+ | cytosol | - | BOF | -
cardiolipin synthase reversible | 0.04 Phosphatidylglycerol ⇌ Glycerol + 0.02 Cardiolipin | cytosol | - | cls | -
CDPdiacylglycerol-serine O-phosphatidyltransferase reversible | L-Serine + 0.02 CDP-diacylglycerol ⇌ CMP + H+ + 0.02 ps_BS | cytosol | - | pssA | -
phosphatidylserine decarboxylase | 0.02 ps_BS ⇌ CO2 + 0.02 Phosphatidylethanolamine | cytosol | - | psd | -
CDPdiacylglycerol:sn-glycerol-3-phosphate 3-phosphatidyltransferase reversible | Glycerol-3-phosphate + 0.02 CDP-diacylglycerol ⇌ CMP + H+ + 0.02 Phosphatidylglycerophosphate | cytosol | - | pgsA | -
Phosphatidylglycerophosphate phosphohydrolase | H2O + 0.02 Phosphatidylglycerophosphate ⇌ Phosphate + 0.02 Phosphatidylglycerol | cytosol | - | pgpA | -
UDP-N-acetyl-mannosamine (2NAc3N) acid acetylase | Acetyl-ACP + UDP-N-acetyl-D-mannosamine (2NAc3N) acid ⇌ ACP + UDP-N-acetyl-D-manosamine (2NAc3NAc) acid | cytosol | - | PA3156,PA3157 | -
rhamnosyltransferase chain A | CoA + (R)-3-Hydroxydecanoyl-[acyl-carrier protein] ⇌ (S)-Hydroxydecanoyl-CoA + ACP | cytosol | - | rhlA | -
poly(3-hydroxyalkanoic acid) synthase | 2 (S)-Hydroxydecanoyl-CoA ⇌ CoA + beta-hydroxydecanoyl-beta-hydroxydecanoyl-S-CoA | cytosol | - | PA5058,PA5056 | -
N-butyryl-L-homoserine lactone synthase | S-Adenosyl-L-methionine + Butyryl-ACP ⇌ H+ + 5-Methylthioadenosine + N-Butyryl-L-homoserine lactone + ACP | cytosol | 2.3.1.184 | rhlI | -
N-(3-oxo-dodecanoyl)-L-homoserine lactone synthase | S-Adenosyl-L-methionine + 3-oxododecanoyl-acp ⇌ H+ + 5-Methylthioadenosine + ACP + N-(3-oxo-dodecanoyl)-L-homoserine lactone | cytosol | 2.3.1.184 | lasI | -
HHQ synthesis | H+ + Anthranilate + 3-oxodecanoyl-acp ⇌ H2O + CO2 + ACP + 2-heptyl-4-quinolone | cytosol | - | PA0997,PA0998,PA0996,PA0999 | -
alginate o-acetyltransferase | Acetyl-ACP + Epimerized Alginate Dimer ⇌ ACP + Acetylated Alginate | cytosol | - | PA3549,PA3548,PA3550 | -
acyl-[acyl-carrier-protein]-UDP-N-acetylglucosamine O-acyltransferase | UDP-N-acetylglucosamine + (R)-3-Hydroxydecanoyl-[acyl-carrier protein] ⇌ ACP + UDP-3-O-(3OH-C10:0)-N-acetylglucosamine | cytosol | - | lpxA | -
Pseudomonas lipid A reaction 2 | 2 Dodecanoyl-ACP + Pseudomonas aeruginosa Lipid A precursor ⇌ 2 ACP + Pseudomonas aeruginosa Lipid A | cytosol | - | PA3242 | -
Pseudomonas UDP-3-O-(acyl)glucosamine acyltransferase | D-3-Hydroxydodecanoyl-[acp] + UDP-3-O-(3OH-C10:0)-D-glucosamine ⇌ H+ + ACP + UDP-2-NH-(3OH-C12:0),3-O-(3OH-C10:0)glucosamine | cytosol | - | lpxD | -
pseudomonas Lipid A disaccaride synthase | Pseudomonas aeruginosa Lipid X + UDP-2-NH-(3OH-C12:0),3-O-(3OH-C10:0)glucosamine ⇌ UDP + H+ + Pseudomonas Lipid A Disaccharide | cytosol | - | lpxB | -
Pseudomonas Tetraacyldisaccharide 4'kinase | ATP + Pseudomonas Lipid A Disaccharide ⇌ ADP + H+ + Pseudomonas aeruginosa Lipid A precursor | cytosol | - | lpxK | -
3-deoxy-D-manno-octulosonic acid transferase | CMP-KDO + Pseudomonas aeruginosa Lipid A ⇌ CMP + H+ + Pseudomonas aeruginosa KDO-lipidA | cytosol | - | waaA | -
3-deoxy-D-manno-octulosonic acid transferase | CMP-KDO + Pseudomonas aeruginosa KDO-lipidA ⇌ CMP + H+ + Pseudomonas aeruginosa KDO2-lipidA | cytosol | - | waaA | -
UDP-3-0-acyl N-acetylglucosamine deacetylase | H2O + UDP-3-O-(3OH-C10:0)-N-acetylglucosamine ⇌ Acetate + UDP-3-O-(3OH-C10:0)-D-glucosamine | cytosol | - | lpxC | -
pyruvate oxidase | H2O + Pyruvate + Q ⇌ CO2 + Acetate + Ubiquinol-8 | cytosol | - | poxB | -
N-acetylornithine deacetylase | H2O + 2-Acetamido-5-oxopentanoate ⇌ Acetate + L-Glutamate5-semialdehyde | cytosol | - | argE | -
Proline dehydrogenase | H2O + FAD + L-Proline ⇌ L-Glutamate5-semialdehyde + FADH2 | cytosol | - | putA | -
probable FAD-dependent monooxygenase | O2 + FADH2 + 2-heptyl-4-quinolone ⇌ H2O + FAD + 2-heptyl-3-hydroxy-4-quinolone | cytosol | - | pqsH | -
3-oxo-C12-homoserine lactone acylase | H2O + N-(3-oxo-dodecanoyl)-L-homoserine lactone ⇌ H+ + 3-Oxododecanoate + homoserine lactone | cytosol | 3.5.1.97 | pvdQ | -
C4-homoserine lactone acylase | H2O + N-Butyryl-L-homoserine lactone ⇌ H+ + Butyrate + homoserine lactone | cytosol | 3.5.1.97 | pvdQ | -
Man(2NAc3N)(3,-CH3C=NH)A-(beta1,4)-Man(2NAc3NAc)A-(beta1,3)-Fuc2NAc-PP-undecap synthesis | UDP-N-acetyl-D-manosamine (2NAc3NAc) acid + Man(2NAc3NAc)A-(beta1,3)-Fuc2NAc-PP-Undecaprenyl ⇌ UMP + Man(2NAc3N)(3,-CH3C=NH)A-(beta1,4)-Man(2NAc3NAc)A-(beta1,3)-Fuc2NAc-PP-Undecaprenyl | cytosol | - | wbpH | -
Rha-(a1,3)-GlcNac-pyrophosphorylundecaprenol synthesis | Undecaprenyl diphospho N-acetyl-glucosamine + GDP-D-rhamnose ⇌ UMP + Rha-(alpha1,3)-N-acetylglucosamine pyrophosphorylundecaprenol | cytosol | - | wbpZ | -
Fuc2NAc-PP-undecap synthesis | Undecaprenylphosphate + UDP-N-acetyl fucosamine ⇌ UMP + Fuc2NAc-PP-Undecaprenyl | cytosol | - | wbpL | -
Man(2NAc3NAc)A-(beta1,3)-Fuc2NAc-PP-undecap synthesis | UDP-N-acetyl-D-mannosamine (2NAc(CH3C=NH)) acid + Fuc2NAc-PP-Undecaprenyl ⇌ UMP + Man(2NAc3NAc)A-(beta1,3)-Fuc2NAc-PP-Undecaprenyl | cytosol | - | wbpJ | -
Rha-(a1,3)-Rha-(a1,3)-Rha-(a1,3)-GlcNac-pyrophosphorylundecaprenol synthesis | 2 GDP-D-rhamnose + Rha-(alpha1,3)-N-acetylglucosamine pyrophosphorylundecaprenol ⇌ 2 GMP + Rha-(a1,3)-Rha-(a1,3)-Rha-(a1,3)-N-acetylglucosamine pyrophosphorylundecaprenol | cytosol | - | wbpY | -
A-band O-antigen synthesis | GDP-D-rhamnose + Rha-(a1,3)-Rha-(a1,3)-Rha-(a1,3)-N-acetylglucosamine pyrophosphorylundecaprenol ⇌ GMP + Rha-(a1,2)-Rha-(a1,3)-Rha-(a1,3)-Rha-(a1,3)-N-acetylglucosamine pyrophosphorylundecaprenol | cytosol | - | wbpX | -
Pseudomonas aeruginosa LPS B band synthesis | Pseudomonas aeruginosa LPS core + KDO2-lipidA + Man(2NAc3N)(3,-CH3C=NH)A-(beta1,4)-Man(2NAc3NAc)A-(beta1,3)-Fuc2NAc-PP-Undecaprenyl ⇌ Bactoprenyl diphosphate + Pseudomonas aeruginosa B-band lipopolysaccharide | cytosol | - | PA3154,PA3160,PA3153 | -
1-pyrroline dehydrogenase | 2 H2O + NAD + 1-Pyrroline ⇌ NADH + H+ + GABA | cytosol | 1.2.1.19 | betB | -
Ferrocytochrome-c:hydrogen-peroxide oxidoreductase | H2O2 + 2 H+ + 2 Cytochrome c2+ ⇌ 2 H2O + 2 Cytochrome c3+ | cytosol | 1.11.1.5 | ccpR | -
choline dehydrogenase (FAD-dependent) | FAD + Choline ⇌ Betaine aldehyde + FADH2 | cytosol | 1.1.99.1 | PA0364,PA3710,PA2124,PA5372,PA4100 | -
N-Acetylmuramoyl-Ala amidohydrolase | H2O + N-Acetylmuramoyl-Ala ⇌ L-Alanine + N-Acetyl-D-muramoate | cytosol | 3.5.1.28 | amiB | -
alanine transaminase | Pyridoxal phosphate + L-Alanine ⇌ Pyruvate + Pyridoxamine phosphate | cytosol | - | PA4602,PA5415,PA2444 | -
D-Amino acid dehydrogenase | H2O + FAD + D-Alanine ⇌ NH3 + Pyruvate + FADH2 | cytosol | 1.4.99.1 | dadA | -
L-Lactate dehydrogenase (ubiquinone) | L-Lactate + Q ⇌ Pyruvate + Ubiquinol-8 | cytosol | - | PA2382,PA4771 | -
Glutamine transaminase | Pyridoxal phosphate + L-Glutamate ⇌ 2-Oxoglutarate + Pyridoxamine phosphate | cytosol | - | PA5415,PA2444 | -
phosphoribosylaminoimidazole carboxylase (ATP-dependent) | H2O + ATP + CO2 + AIR → ADP + Phosphate + 2 H+ + 5'-Phosphoribosyl-4-carboxy-5-aminoimidazole | cytosol | - | purK | -
4-amino-5-hydroxymethyl-2-methylpyrimidine synthetase | H2O + AIR ⇌ 0.5 O2 + Phosphate + 2 H+ + Glycolaldehyde + Toxopyrimidine | cytosol | - | thiC | -
(S)-2-methylbutanoyl-CoA:oxygen 2,3-oxidoreductase | O2 + 2 2-Methylbutyryl-CoA → 2 H2O + 2 Tiglyl-CoA | cytosol | 1.3.99.2 | PA5020 | -
(S)-2-methylbutanoyl-CoA:acceptor 2,3-oxidoreductase | FAD + 2-Methylbutyryl-CoA ⇌ FADH2 + Tiglyl-CoA | cytosol | 1.3.99.3 | PA0879 | -
(S)-2-methylbutanoyl-CoA:enzyme N6-(dihydrolipoyl)lysine | Dihydrolipoamide + 2-Methylbutyryl-CoA ⇌ CoA + S-(2-Methylbutanoyl)-dihydrolipoamide | cytosol | 2.3.1.168 | sucB | -
2-keto-4-methylthiobutyrate transamination | L-Phenylalanine + 4-methylthio 2-oxobutyrate ⇌ L-Methionine + 2-oxo-3-p-tolylpropanate | cytosol | - | PA3139 | -
Oxygen Independent coproporphyrinogen-III oxidase | 2 NADPH + 2 S-Adenosyl-L-methionine + CoproporphyrinogenIII + 2 ferrodoxin (oxidized form 4:2) ⇌ 2 NADP + 2 CO2 + 2 L-Methionine + 2 H+ + ProtoporphyrinogenIX + 2 5'-Deoxyadenosine + 2 ferrodoxin (reduced form 4:2) | cytosol | - | hemN | -
2-keto-4-methylthiobutyrate transamination | L-Glutamine + 4-methylthio 2-oxobutyrate ⇌ L-Methionine + 4-carbamoyl-2-oxobutanate | cytosol | - | PA3139 | -
2-keto-4-methylthiobutyrate transamination | L-Tyrosine + 4-methylthio 2-oxobutyrate ⇌ L-Methionine + 3-(4-hydroxyphenyl)-2-oxopropanoate | cytosol | - | PA3139 | -
protoporphyrinogen oxidase (aerobic) | 1.5 O2 + ProtoporphyrinogenIX ⇌ 3 H2O + Protoporphyrin | cytosol | 1.3.3.4 | PA5257,PA4664 | -
ferrochelatase | Fe2+ + Protoporphyrin ⇌ Heme + 2 H+ | cytosol | - | hemH | -
ferredoxin-NADP reductase | NADP + H+ + ferrodoxin (reduced form 4:2) ⇌ NADPH + ferrodoxin (oxidized form 4:2) | cytosol | 1.18.1.2 | fpr | -
2,4-dienoyl-CoA reductase (C8) | NADPH + H+ + trans,trans-2,3,4,5-tetradehydroacyl-CoA (C8) ⇌ NADP + Trans-2,3-didehydroacyl-CoA (C8) | cytosol | - | PA4814,PA3092 | -
3,4 Dihydroxy-2-butanone-4-phosphate synthase | ribose-5-phosphate ⇌ Formate + H+ + 3-4-dihydroxy-2-butanone4-phosphate | cytosol | - | ribB | -
(3R)-3-Hydroxyoctadecanoyl-[acyl-carrier-protein]:NADP+ oxidoreductase | NADPH + H+ + 3-Oxostearoyl-[acp] ⇌ NADP + (3R)-3-Hydroxyoctadecanoyl-[acyl-carrier protein] | cytosol | - | fabG | -
(3R)-3-Hydroxyoctadecanoyl-[acyl-carrier-protein] hydro-lyase | (3R)-3-Hydroxyoctadecanoyl-[acyl-carrier protein] ⇌ H2O + trans-octadec-2-enoyl-[acyl-carrier protein] | cytosol | - | PA1610,PA3645 | -
enoyl-[acyl-carrier-protein] reductase (NADH) (n-C18:0) | NADH + H+ + trans-octadec-2-enoyl-[acyl-carrier protein] → NAD + Octadecanoyl-ACP | cytosol | 1.3.1.9 | fabI | -
enterochelin synthase | 3 (2,3-Dihydroxybenzoyl)adenylate + 3 (L-Seryl)adenylate ⇌ 6 AMP + 9 H+ + Enterobactin | cytosol | - | pcpS | -
arsenate reductase | Arsenate + glutaredoxin (reduced) ⇌ Arsenite + Glutaredoxin disulfide | cytosol | - | PA0950 | -
Cyanate aminohydrolase | 3 H+ + H2CO3 + Cyanate → 2 CO2 + NH3 | cytosol | 4.2.1.104 | cynS | -
Cobinamide adenyltransferase | H2O + ATP + Cobinamide ⇌ Phosphate + PPi + Adenosyl cobinamide | cytosol | - | cobO | -
biotin-carboxyl-carrier-protein:carbon-dioxide ligase (ADP-forming) | ATP + H2CO3 + Holo-[carboxylase] ⇌ ADP + Phosphate + H+ + Carboxybiotin-carboxyl-carrier protein | cytosol | 6.3.4.14 | accC | -
adentylate kinase (ITP) | AMP + ITP ⇌ ADP + IDP | cytosol | 2.7.4.3 | adk | -
2,4-dienoyl-CoA reductase (C10) | NADPH + H+ + trans,trans-2,3,4,5-Tetradehydroacyl-CoA ⇌ NADP + Trans-2,3-didehydroacyl-CoA (C10) | cytosol | - | PA4814,PA3092 | -
phenazine-1-carboxylic acid synthesis, step 3 | 2 trans-2,3-dihydro-3-hydroxyanthranilic acid ⇌ 2 H2O + CO2 + 4 H+ + phenazine-1-carboxylic acid | cytosol | - | PA1901,PA1900,PA1904,PA1899,PA1905,PA4210,PA4212,PA4216,PA4211,PA4215 | -
probable phenazine-specific methyltransferase | S-Adenosyl-L-methionine + phenazine-1-carboxylic acid ⇌ S-Adenosyl-homocysteine + 5-methylphenazine-1-carboxylic acid betaine | cytosol | - | phzM | -
pyocyanin synthesis | NADH + O2 + H+ + 5-methylphenazine-1-carboxylic acid betaine ⇌ H2O + NAD + CO2 + Pyocyanine | cytosol | - | phzS | -
1-hydroxyphenazine synthase | NADH + O2 + H+ + phenazine-1-carboxylic acid ⇌ H2O + NAD + CO2 + 1-hydroxyphenazine | cytosol | 1.14.13.218 | phzS | -
phenazine-1-carboxamide synthetase | H2O + ATP + L-Glutamine + phenazine-1-carboxylic acid ⇌ PPi + AMP + L-Glutamate + 2 H+ + phenazine-1-carboxamide | cytosol | - | phzH | -
Hydrogenobyrinate  <=> Hydrogenobyrinate a,c diamide | H2O + 2 ATP + 2 L-Glutamine + Hydrogenobyrinate ⇌ 2 ADP + PPi + 2 L-Glutamate + Hydrogenobyrinate diamide | cytosol | - | cobB | -
hydrogenobyrinic acid a,c-diamide cobaltochelatase | H2O + ATP + NADH + Co2+ + Hydrogenobyrinate diamide ⇌ NAD + ADP + Phosphate + H+ + Cob(II)yrinate diamide | cytosol | - | PA1923,PA2944 | -
b-D-glucosyltransferase | UDP-glucose + Pseudomonas aeruginosa LPS core precursor 5 + KDO2-lipidA ⇌ UDP + Pseudomonas aeruginosa LPS core precursor 6 + KDO2-lipidA | cytosol | - | waaG | -
Pseudomonas aeruginosa LPS lumped 2,4,and 6 heptokinases | 3 ATP + Pseudomonas aeruginosa LPS core precursor 6 + KDO2-lipidA ⇌ 3 ADP + 3 H+ + Pseudomonas aeruginosa LPS core precursor 7 + KDO2-lipidA | cytosol | - | PA5009,PA5008 | -
alpha 1,3-glucosyltransferase | UDP-galactose + Pseudomonas aeruginosa LPS core precursor 2 + KDO2-lipidA ⇌ UDP + Pseudomonas aeruginosa LPS core precursor 3 + KDO2-lipidA | cytosol | - | waaG | -
alpha 1,3-glucosyltransferase | 3 UDP-glucose + Pseudomonas aeruginosa LPS core precursor 3 + KDO2-lipidA ⇌ 3 UDP + Pseudomonas aeruginosa LPS core precursor 4 + KDO2-lipidA | cytosol | - | waaG | -
nitric-oxide reductase | 2 NO + Ubiquinol-8 ⇌ H2O + Nitrous oxide + Q | cytosol | - | PA0524,PA0523 | -
nitrous-oxide reductase precursor | Nitrous oxide + Ubiquinol-8 ⇌ H2O + N2 + Q | cytosol | - | nosZ | -
succinate dehyrdogenase | FADH2 + Q ⇌ FAD + Ubiquinol-8 | cytosol | - | PA1582,PA1584,PA1581,PA1583 | -
NADPH quinone oxidoreductase | NADPH + H+ + Q ⇌ NADP + Ubiquinol-8 | cytosol | - | PA4975 | -
dihydoorotic acid dehydrogenase (quinone8) | S-Dihydroorotate + Q ⇌ Orotate + Ubiquinol-8 | cytosol | - | pyrD | -
quinone oxidoreductase | NADPH + Q ⇌ NADP + semiquinone-8 | cytosol | - | qor | -
glycerol-3-phosphate dehydrogenase (ubiquinone-8) | Glycerol-3-phosphate + Q ⇌ Glycerone-phosphate + Ubiquinol-8 | cytosol | - | PA3025,PA3584 | -
L-aspartate oxidase | FAD + L-Aspartate + Glycerone-phosphate ⇌ 2 H2O + Phosphate + H+ + FADH2 + Quinolinate | cytosol | - | PA1004,PA0761 | -
quinoprotein glucose dehydrogenase | D-Glucose + Q ⇌ Gluconolactone + Ubiquinol-8 | cytosol | - | gcd | -
NADH dehydrogenase (ubiquinone-8 ) | NADH + H+ + Q ⇌ NAD + Ubiquinol-8 | cytosol | - | PA4538,PA4975 | -
Malate dehydrogenase (ubiquinone 8 as acceptor) | L-Malate + Q ⇌ Oxaloacetate + Ubiquinol-8 | cytosol | - | PA4640,PA3452 | -
alcohol dehydrogenase (ethanol, ubq8) | Ethanol + Q ⇌ Acetaldehyde + Ubiquinol-8 | cytosol | - | PA5427,PA1983,PA1982 | -
(3R)-3-Hydroxypalmitoyl-[acyl-carrier-protein] hydro-lyase | HMA ⇌ H2O + Tetradecenoyl-ACP | cytosol | - | PA1610,PA3645 | -
Myristoyl-[acyl-carrier protein] synthase | NADH + H+ + Tetradecenoyl-ACP ⇌ NAD + Myristoyl-ACP | cytosol | - | fabI | -
S-2-hydroxymyristoyl-ACP synthase | 0.5 O2 + Myristoyl-ACP ⇌ S-2-hydroxymyristoyl-[acyl-carrier protein] | cytosol | - | PA4512,PA0936 | -
dimethylallyltranstransferase | Isopentenyldiphosphate + DMPP ⇌ PPi + Geranyldiphosphate | cytosol | - | ispA | -
Poly(beta-d-mannuronate) lyase precursor | 2 GDP-D-mannuronate ⇌ 2 GDP + Alginate | cytosol | - | PA3541,PA3542 | -
alginate-c5-mannuronan-epimerase | Alginate ⇌ Epimerized Alginate Dimer | cytosol | - | PA3546,PA3545,PA3543 | -
D-alanine:oxygen oxidoreductase (deaminating) | H2O + O2 + D-Alanine → NH3 + Pyruvate + H2O2 | cytosol | 1.4.3.3 | PA0534,PA5145,PA3456,PA4548,PA1565,PA3424,PA1567,PA1267,PA2195,PA3863,PA2776,PA1918,PA1028,PA1489,PA5309 | -
Dethiobiotin:sulfur sulfurtransferase | 2 S + Dethiobiotin ⇌ BIOT + H2S | cytosol | 2.8.1.6 | bioB | -
Adenosine 3',5'-bisphosphate 3'(2')-phosphohydrolase | H2O + Adenosine 3-5-bisphosphate → Phosphate + AMP + H+ | cytosol | 3.1.3.7 | cysQ | -
adentylate kinase (GTP) | AMP + GTP ⇌ ADP + GDP | cytosol | - | adk | -
4a-hydroxytetrahydrobiopterin dehydratase | (6R)-6-(L-erythro-1,2-Dihydroxypropyl)-5,6,7,8-tetrahydro-4a-hydroypterin ⇌ H2O + Dihydrobiopterin | cytosol | 4.2.1.96 | phhB | -
4a-hydroxytetrahydrobiopterin hydro-lyase | 4a-Hydroxytetrahydrobiopterin ⇌ H2O + Dihydrobiopterin | cytosol | 4.2.1.96 | phhB | -
3-methylbutanoyl-CoA:enzyme N6-(dihydrolipoyl)lysine | Dihydrolipoamide + Isovaleryl-CoA ⇌ CoA + S-(3-Methylbutanoyl)-dihydrolipoamide | cytosol | 2.3.1.168 | sucB | -
2-Nitropropane:oxygen 2-oxidoreductase | O2 + 2 2-Nitropropane ⇌ 2 H+ + 2 Nitrite + 2 Acetone | cytosol | 1.13.11.32 | PA1024 | -
UDP-N-acetyl-mannosamine aminase | NH3 + UDP-N-acetyl-D-mannosamine ⇌ H+ + UDP-N-acetyl-D-mannosamine-3-N | cytosol | - | wbpE | -
UDP-N-acetyl-mannosamine-3-N dehydrogenase | UDP-N-acetyl-D-mannosamine-3-N ⇌ H+ + UDP-N-acetyl-D-mannosamine (2NAc3N) acid | cytosol | - | wbpA | -
UDP-N-acetyl fucosamine synthase | NADPH + H+ + UDP-N-acetyl-D-galactosamine ⇌ H2O + NADP + UDP-N-acetyl fucosamine | cytosol | - | PA3158,PA3146 | -
Spermidine dehydrogenase | H2O + FAD + Spermidine ⇌ 4-Aminobutanal + 1,3-Propanediamine + FADH2 | cytosol | - | spdH | -
rhamnosyltransferase chain B | H+ + dTDP-4-oxo-L-rhamnose + 3-hydroxydecanoyl-3-hydroxydecanoate ⇌ dTDP + L-rhamnosyl-3-hydroxydecanoyl-3-hydroxydecanoate | cytosol | - | rhlB | -
rhamnosyltransferase 2 | H+ + dTDP-4-oxo-L-rhamnose + L-rhamnosyl-3-hydroxydecanoyl-3-hydroxydecanoate ⇌ dTDP + L-rhamnosyl-Lrhamnosyl-3-hydroxydecanoyl-3-hydroxydecanoate | cytosol | - | rhlC | -
Threonine dehydrogenase | CoA + L-Threonine ⇌ Acetyl-CoA + Glycine + H2 | cytosol | - | PA4097,PA2119,PA2188,PA5421,PA4153,PA2158 | -
carboxyphosphonoenolpyruvate phosphonomutase | Carboxyphosphonoenolpyruvate + 0.5 H2 ⇌ CO2 + (Hydroxyphosphinyl)pyruvate | cytosol | - | prpB | -
(3R)-3-Hydroxypalmitoyl-[acyl-carrier-protein] hydro-lyase | R-3-hydroxypalmitoyl-acyl-carrierprotein- ⇌ H2O + Hexadecenoyl-ACP | cytosol | - | PA3645,PA1610 | -
Hexadecanoyl-[acyl-carrier protein]:malonyl-CoA  C-acyltransferase | NAD + Palmitoyl-ACP ⇌ NADH + H+ + Hexadecenoyl-ACP | cytosol | - | fabI | -
dihydroxy-acid dehydratase (2,3-dihydroxy-3-methylpentanoate) | 2,3-Dihydroxy-3-methylvalerate → H2O + (R)-2-Oxo-3-methylpentanoate | cytosol | 4.2.1.9 | ilvD | -
isoleucine dehydrogenase | H2O + NAD + L-Isoleucine ⇌ NADH + NH3 + H+ + (R)-2-Oxo-3-methylpentanoate | cytosol | 1.4.1.9 | ldh | -
iron (III) dicitrate transport via ABC system | H2O [cytosol] + ATP [cytosol] + 2 Citrate [extracellular] + fe3 [extracellular] → ADP [cytosol] + Phosphate [cytosol] + H+ [cytosol] + 2 Citrate [cytosol] + fe3 [cytosol] | several | - | fecA | -
citrate hydro-lyase | Citrate ⇌ Isocitrate | cytosol | 4.2.1.3 | PA1787,PA1562 | -
ATP:D-fructose 6-phosphotransferase | ATP + D-Fructose ⇌ ADP + D-fructose-6-phosphate | cytosol | 2.7.1.1 | mtlZ | -
D-Mannitol-1-phosphate:NAD+ 5-oxidoreductase | NAD + D-mannitol-1-phosphate ⇌ NADH + H+ + D-fructose-6-phosphate | cytosol | 1.1.1.17 | mtlD | -
D-Mannose-6-phosphate ketol-isomerase | D-mannose-6-phosphate ⇌ D-fructose-6-phosphate | cytosol | 5.3.1.8 | PA3551,PA5452 | -
D-Glucose-6-phosphate ketol-isomerase | D-glucose-6-phosphate ⇌ D-fructose-6-phosphate | cytosol | 5.3.1.9 | pgi | -
glycogen synthase (ADPGlc) | ADPglucose → ADP + H+ + Glycogen | cytosol | 2.4.1.21 | PA2165 | -
glycogen phosphorylase | Phosphate + Glycogen ⇌ Glucose-1-phosphate | cytosol | 2.4.1.1 | glgP | -
Glucokinase | ATP + D-Glucose ⇌ ADP + beta-D-Glucose 6-phosphate | cytosol | 2.7.1.2 | glk | -
sarcosine:oxygen oxidoreductase (deaminating) | H2O + O2 + Sarcosine → H2O2 + Glyoxalate + Methanamine | cytosol | 1.4.3.19 | PA3863,PA1489,PA5309,PA3456,PA1567,PA3424,PA1267,PA2195,PA1565,PA0534,PA1918,PA5145,PA4548,PA1028,PA2776 | -
3-Hydroxy-2-methylpropanoate:NAD+ oxidoreductase | NAD + 3-Hydroxyisobutyrate ⇌ NADH + H+ + 3-Oxo-2-methylpropanoate | cytosol | 1.1.1.31 | PA0743,PA3569,PA2199 | -
2-Methyl-3-oxopropanoate:NAD+ oxidoreductase (CoA-propanoylating) | NAD + CoA + 3-Oxo-2-methylpropanoate ⇌ NADH + CO2 + Propionyl-CoA | cytosol | 1.2.1.27 | PA0130,PA3570,PA0747 | -
L-Histidinol:NAD+ oxidoreductase | H2O + 2 NAD + L-Histidinol ⇌ 2 NADH + 3 H+ + L-Histidine | cytosol | 1.1.1.23 | hisD | -
3-isopropylmalate dehydrogenase | NAD + 3-Isopropylmalate → NADH + CO2 + 4MOP | cytosol | 1.1.1.85 | leuB | -
4-methyl-2-oxopentanoate:[dihydrolipoyllysine-residue | H+ + 4MOP + Lipoamide → CO2 + S-(3-Methylbutanoyl)-dihydrolipoamide | cytosol | 1.2.4.4 | bkdA1 | -
malonate decarboxylase | H+ + Malonate → CO2 + Acetate | cytosol | 4.1.1.88, 4.1.1.89 | PA0208,PA0210,PA0211,PA0212 | -
O-Succinylbenzoyl-CoA 1,4-dihydroxy-2-naphthoate-lyase | Succinylbenzoyl-CoA → CoA + 1-4-Dihydroxy-2-naphthoate | cytosol | 4.1.3.36 | liuC | -
Nucleoside triphosphate tripolyhydrolase | H2O + GTP ⇌ H+ + Guanosine + Triphosphate | cytosol | 3.1.5.1 | PA1124,PA3043 | -
2-Octaprenyl-3-methyl-6-methoxy-1,4-benzoquinol hydroxylase | 0.5 O2 + 2-Octaprenyl3-methyl-6-methoxy- 1,4-benzoquinol → 2-Octaprenyl-3-methyl-5-hydroxy-6-methoxy-1,4-benzoquinol | cytosol | - | PA5221 | -
2-octaprenyl-6-methoxyphenol hydroxylase | 0.5 O2 + 2-Octaprenyl-6-methoxyphenol → 2-Octaprenyl-6-methoxy-1,4-benzoquinol | cytosol | - | ubiH | -
2-Octaprenylphenol hydroxylase | 0.5 O2 + 2-Octaprenylphenol → 2-Octaprenyl-6-hydroxyphenol | cytosol | - | PA5236,PA5065 | -
Dihydrolipoamide:NAD+ oxidoreductase | NAD + Dihydrolipoamide ⇌ NADH + H+ + Lipoamide | cytosol | 1.8.1.4 | lpdG | -
(S)-3-Methyl-2-oxopentanoate:[dihydrolipoyllysine-residue | H+ + Lipoamide + 3MOP → CO2 + S-(2-Methylbutanoyl)-dihydrolipoamide | cytosol | 1.2.4.4 | bkdA1 | -
L-phenylalanine,tetrahydrobiopterin:oxygen | O2 + L-Phenylalanine + Tetrahydrobiopterin → L-Tyrosine + 4a-Hydroxytetrahydrobiopterin | cytosol | 1.14.16.1 | phhA | -
pyridoxal oxidase | 2 H2O2 + PM → 2 H2O + 0.5 O2 + NH3 + Pyridoxal | cytosol | 1.4.3.5 | pdxH | -
Sulfate adenyltransferase | H2O + ATP + GTP + Sulfate ⇌ Phosphate + PPi + GDP + APS | cytosol | 2.7.7.4 | PA4443,PA4442 | -
sirohydrochlorin ferrochelatase | Fe2+ + Sirohydrochlorin ⇌ 2 H+ + Siroheme | cytosol | - | cysG | -
di-trans,poly-cis-decaprenyl-diphosphate:isopentenyl-diphosphate | Isopentenyldiphosphate + all trans Decaprenyl diphosphate → PPi + Bactoprenyl diphosphate | cytosol | 2.5.1.31 | uppS | -
uricase | 2 H2O + O2 + Urate → CO2 + H2O2 + Allantoin | cytosol | 1.7.3.3 | PA2366 | -
Cystathionine L-homocysteine-lyase (deaminating) | H2O + Cystathionine → NH3 + Pyruvate + Homocysteine | cytosol | 4.4.1.8 | PA0400 | -
L-Serine hydro-lyase (adding homocysteine) | L-Serine + Homocysteine ⇌ H2O + Cystathionine | cytosol | 4.2.1.22 | PA0399 | -
O-Succinyl-L-homoserine succinate-lyase (adding cysteine) | Succinate + Cystathionine ⇌ L-Cysteine + O-Succinyl-L-homoserine | cytosol | 4.2.99.9 | PA0400 | -
nicotinate-nucleotide-dimethylbenzimidazole phosphoribosyltransferase | Nicotinate ribonucleotide + Dimethylbenzimidazole ⇌ H+ + alpha-Ribazole 5'-phosphate + NAC | cytosol | - | cobU | -
NAPRTase | H+ + PRPP + NAC ⇌ PPi + Nicotinate ribonucleotide | cytosol | - | PA4376,PA4919 | -